Skeletal Muscle ['T3(81416)'] (ACabbia/tissueModels-distance): Glycosylphosphatidylinositol (GPI)-anchor biosynthesis
Organism: an organism or community that the file does not name
21 reactions and 18 genes.
The model file names no subsystems; reactions are grouped by the subsystem or pathway that their identifiers have in BiGG, VMH, KEGG or MetaCyc, so a group may be only a fragment of its pathway.

1. GlcN-acylPI mannosyltransferase, endoplasmic reticulum (GPIMTer_U)
   dolichyl D-mannosyl phosphate + N-acetyl-D-glucosaminylphosphatidylinositol => dolichyl phosphate(2-) + 2 H+ + mannosyl-glucosaminyl-acylphosphatidylinositiol (H2)  (endoplasmic reticulum)

2. H2 phosphoethanolaminyl transferase, endoplasmic reticulum (H2ETer)
   mannosyl-glucosaminyl-acylphosphatidylinositiol (H2) + phosphatidylethanolamine => diglyceride + phosphoethanolaminyl-mannosyl-glucosylaminyl-acylphosphatidylinositol (H5)  (endoplasmic reticulum)
   Genes: HGNC:8967

3. H5 mannosyltransferase, endoplasmic reticulum (H5MTer_U)
   dolichyl D-mannosyl phosphate + phosphoethanolaminyl-mannosyl-glucosylaminyl-acylphosphatidylinositol (H5) => dolichyl phosphate(2-) + 2 H+ + (mannosyl),(phosphoethanolaminyl)-mannosyl-glucosylaminyl-acylphosphatidylinositol (B)  (endoplasmic reticulum)

4. B mannosyltransferase, endoplasmic reticulum (BMTer_U)
   dolichyl D-mannosyl phosphate + (mannosyl),(phosphoethanolaminyl)-mannosyl-glucosylaminyl-acylphosphatidylinositol (B) => dolichyl phosphate(2-) + 2 H+ + (dimannosyl),(phosphoethanolaminyl)-mannosyl-glucosylaminyl-acylphosphatidylinositol (H6)  (endoplasmic reticulum)

5. H6 phosphoethanolaminyl transferase, endoplasmic reticulum (H6ET3er)
   (dimannosyl),(phosphoethanolaminyl)-mannosyl-glucosylaminyl-acylphosphatidylinositol (H6) + phosphatidylethanolamine => diglyceride + (phosphoethanolaminyl-dimannosyl),(phosphoethanolaminyl)-mannosyl-glucosaminyl-acylphosphatidylinositol (H7)  (endoplasmic reticulum)
   Genes: HGNC:23215 and HGNC:8962

6. H7 phosphoethanolaminyl transferase, endoplasmic reticulum (H7ET2er)
   (phosphoethanolaminyl-dimannosyl),(phosphoethanolaminyl)-mannosyl-glucosaminyl-acylphosphatidylinositol (H7) + phosphatidylethanolamine => diglyceride + {[PE-Man-],[PE-]Man},{PE-}Man-GlcN-acylPI  (endoplasmic reticulum)
   Genes: HGNC:25985 and HGNC:8962

7. H8 transamidase, endoplasmic reticulum (H8TAer)
   {[PE-Man-],[PE-]Man},{PE-}Man-GlcN-acylPI + acyl-GPI => {[(Prot-PE-Man),(PE)-Man],[PE]}-Man-GlcN-acylPI + glycophosphatidylinositol (GPI) signal sequence (C-terminal peptide)  (endoplasmic reticulum)
   Genes: HGNC:14937 and HGNC:14938 and HGNC:15791 and HGNC:4446 and HGNC:8965

8. glycophosphatidylinositol (GPI) deacylase, endoplasmic reticulum (GPIDAer)
   {[(Prot-PE-Man),(PE)-Man],[PE]}-Man-GlcN-acylPI + H2O => deacylated-glycophosphatidylinositol (GPI)-anchored protein + H+ + palmitate  (endoplasmic reticulum)
   Genes: HGNC:25712

9. H7 transamidase, endoplasmic reticulum (H7_TAer)
   (phosphoethanolaminyl-dimannosyl),(phosphoethanolaminyl)-mannosyl-glucosaminyl-acylphosphatidylinositol (H7) + acyl-GPI => (phosphoethanolaminyl-dimannosyl),(phosphoethanolaminyl)-mannosyl-glucosaminyl-acylphosphatidylinositol + glycophosphatidylinositol (GPI) signal sequence (C-terminal peptide)  (endoplasmic reticulum)
   Genes: HGNC:14937 and HGNC:14938 and HGNC:15791 and HGNC:4446 and HGNC:8965

10. glycophosphatidylinositol (GPI) deacylase, endoplasmic reticulum (GPIDA2er)
   (phosphoethanolaminyl-dimannosyl),(phosphoethanolaminyl)-mannosyl-glucosaminyl-acylphosphatidylinositol + H2O => deacylated-(phosphoethanolaminyl-dimannosyl),(phosphoethanolaminyl)-mannosyl-glucosaminyl-acylphosphatidylinositol + H+ + palmitate  (endoplasmic reticulum)
   Genes: HGNC:25712

11. H2 mannosyltransferase, endoplasmic reticulum (H2MTer_U)
   dolichyl D-mannosyl phosphate + mannosyl-glucosaminyl-acylphosphatidylinositiol (H2) => dolichyl phosphate(2-) + 2 H+ + dimannosyl-glucosaminyl-acylphosphatidylinositol (H3)  (endoplasmic reticulum)

12. H3 phosphoethanolaminyl transferase, endoplasmic reticulum (H3ETer)
   dimannosyl-glucosaminyl-acylphosphatidylinositol (H3) + phosphatidylethanolamine => diglyceride + (mannosyl),(phosphoethanolaminyl)-mannosyl-glucosylaminyl-acylphosphatidylinositol (B)  (endoplasmic reticulum)
   Genes: HGNC:8967

13. H3 mannosyltransferase, endoplasmic reticulum (H3MTer_U)
   dolichyl D-mannosyl phosphate + dimannosyl-glucosaminyl-acylphosphatidylinositol (H3) => dolichyl phosphate(2-) + 2 H+ + trimannosyl-glucosaminyl-acylphosphatidylinositol (H4)  (endoplasmic reticulum)

14. H4 phosphoethanolaminyl transferase, endoplasmic reticulum (H4ET3er)
   trimannosyl-glucosaminyl-acylphosphatidylinositol (H4) + phosphatidylethanolamine => diglyceride + phosphoethanolaminyl-trimannosyl-glucosaminyl-acylphosphatidylinositol (H6)  (endoplasmic reticulum)
   Genes: HGNC:23215 and HGNC:8962

15. H6 phosphoethanolaminyl transferase, endoplasmic reticulum (H6_ET2er)
   phosphoethanolaminyl-trimannosyl-glucosaminyl-acylphosphatidylinositol (H6) + phosphatidylethanolamine => diglyceride + (phosphoethanolaminyl-mannosyl),(phosphoethanolaminyl)-dimannosyl-glucosaminyl-acylphosphatidylinositol (H7)  (endoplasmic reticulum)
   Genes: HGNC:25985 and HGNC:8962

16. H7 phosphoethanolaminyl transferase, endoplasmic reticulum (H7_ETer)
   (phosphoethanolaminyl-mannosyl),(phosphoethanolaminyl)-dimannosyl-glucosaminyl-acylphosphatidylinositol (H7) + phosphatidylethanolamine => diglyceride + {[PE-Man-],[PE-]Man},{PE-}Man-GlcN-acylPI  (endoplasmic reticulum)
   Genes: HGNC:8967

17. H6 phosphoethanolaminyl transferase, endoplasmic reticulum (H6_ETer)
   phosphoethanolaminyl-trimannosyl-glucosaminyl-acylphosphatidylinositol (H6) + phosphatidylethanolamine => diglyceride + (phosphoethanolaminyl-dimannosyl),(phosphoethanolaminyl)-mannosyl-glucosaminyl-acylphosphatidylinositol (H7)  (endoplasmic reticulum)
   Genes: HGNC:8967

18. H4 phosphoethanolaminyl transferase, endoplasmic reticulum (H4ETer)
   trimannosyl-glucosaminyl-acylphosphatidylinositol (H4) + phosphatidylethanolamine => diglyceride + (dimannosyl),(phosphoethanolaminyl)-mannosyl-glucosylaminyl-acylphosphatidylinositol (H6)  (endoplasmic reticulum)
   Genes: HGNC:8967

19. phosphatidylinositol N-acetylglucosaminyltransferase (PIACGT)
   1-phosphatidyl-1D-myo-inositol(1-) + UDP-N-acetyl-alpha-D-glucosamine(2-) => 6-(N-acetyl-alpha-D-glucosaminyl)-1-phosphatidyl-1D-myo-inositol(1-) + H+ + UDP(3-)  (cytoplasm)
   Genes: HGNC:14135 and HGNC:3006 and HGNC:3046 and HGNC:8957 and HGNC:8960 and HGNC:8964

20. N-acetylglucosaminylphosphatidylinositol deacetylase (ACGPID), EC 3.5.1.89
   6-(N-acetyl-alpha-D-glucosaminyl)-1-phosphatidyl-1D-myo-inositol(1-) + H2O => acetate + 6-(alpha-D-glucosaminyl)-1-phosphatidyl-1D-myo-inositol  (cytoplasm)
   Genes: HGNC:8966

21. glucosaminylphosphatidyl inositol acetyltransferase (GPIAT)
   6-(alpha-D-glucosaminyl)-1-phosphatidyl-1D-myo-inositol + palmitoyl-CoA(4-) => coenzyme A(4-) + N-acetyl-D-glucosaminylphosphatidylinositol  (cytoplasm)
   Genes: HGNC:23213